A KEGG organism pathway
Organism: Pseudomonas sp. LPH1 (Prokaryotes > Bacteria > other Gammaproteobacteria > Pseudomonas)
Projected from a reference pathway through KEGG orthologs, so not all of it need apply to this organism.
Only part of this genome's gene assignments is listed here.

Reactions:
  GTP => 2,5-Diamino-6-(5-phospho-D-ribosylamino)pyrimidin-4(3H)-one. GTP + 4 H2O <=> Formate + 2,5-Diamino-6-(5-phospho-D-ribosylamino)pyrimidin-4(3H)-one + 2 Orthophosphate (R00425, EC 3.5.4.25). Catalysed by 3,4-dihydroxy 2-butanone 4-phosphate synthase / GTP cyclohydrolase II: BHQ29_02400.
  Precursor Z => Molybdopterin. Precursor Z + 2 Thiocarboxy-[sulfur-carrier protein] <=> Molybdopterin + 2 Sulfur-carrier protein (R09395, EC 2.8.1.12). Catalysed by molybdopterin synthase catalytic subunit: BHQ29_17105.
  4a-Hydroxytetrahydrobiopterin => Dihydrobiopterin. 4a-Hydroxytetrahydrobiopterin <=> Dihydrobiopterin + H2O (R04734, EC 4.2.1.96). Catalysed by 4a-hydroxytetrahydrobiopterin dehydratase: BHQ29_06520.
  4-Amino-4-deoxychorismate => 4-Aminobenzoate. 4-Amino-4-deoxychorismate <=> 4-Aminobenzoate + Pyruvate (R05553, EC 4.1.3.38). Catalysed by 4-amino-4-deoxychorismate lyase: BHQ29_14240.

This pathway is Folate biosynthesis - Pseudomonas sp. LPH1.
KEGG pathway pslp00790
Class: Metabolism > Metabolism of cofactors and vitamins
